Propanoate metabolism in Shigella dysenteriae 155 74
Subsystem of AGORA2 Shigella dysenteriae 155 74, a genome-scale metabolic model of Shigella dysenteriae 155 74, version 2.01. It holds 7 reactions and 12 genes.

1. Acetoacetyl Coenzyme A:Acetate Coa-Transferase, EC 6.2.1.16
   Acetoacetate + ATP + Coenzyme A → Acetoacetyl-CoA + AMP + Diphosphate  (cytosol)
   Genes: unknown gene and SD15574_RS14385
   Rhea 16120; KEGG R01357; MetaNetX MNXR95136

2. 2-Methylisocitrate Dehydratase, EC 4.2.1.99
   (Z)-but-2-ene-1,2,3-tricarboxylate + Water ⇌ (2S,3R)-3-hydroxybutane-1,2,3-tricarboxylate  (cytosol)
   Genes: SD15574_RS19920
   MetaNetX MNXR3548

3. Methylmalonyl-CoA mutase, EC 5.4.99.2
   Succinyl-CoA ⇌ (R)-methylmalonyl-CoA(5-)  (cytosol)
   Genes: SD15574_RS08230
   MetaNetX MNXR3604

4. 2-Oxobutanoate formate lyase, EC 2.3.1.54
   2-Oxobutanoate + Coenzyme A → Formate + Propanoyl-CoA  (cytosol)
   Genes: SD15574_RS16900 or SD15574_RS04050 or SD15574_RS31030 or SD15574_RS12155
   MetaNetX MNXR3938

5. Phosphate acetyltransferase, EC 2.3.1.8
   hydrogenphosphate + Propanoyl-CoA → Coenzyme A + Propanoyl phosphate  (cytosol)
   Genes: SD15574_RS11550 or SD15574_RS11520
   MetaNetX MNXR4501

6. Propionate kinase, EC 2.7.2.1
   ADP + Propanoyl phosphate ⇌ ATP + Propionate  (cytosol)
   Genes: (SD15574_RS07400 or SD15574_RS11555) or SD15574_RS07400
   MetaNetX MNXR4375

7. Acetate Coenzyme A Ligase (ADP-Forming), EC 6.2.1.13
   ATP + Coenzyme A + Propionate → ADP + hydrogenphosphate + Propanoyl-CoA  (cytosol)
   Genes: unknown gene and SD15574_RS02010
   MetaNetX MNXR95221

Genes: SD15574_RS14385, SD15574_RS02010, SD15574_RS19920, SD15574_RS08230, SD15574_RS16900, SD15574_RS04050, SD15574_RS31030, SD15574_RS12155, SD15574_RS07400, SD15574_RS11555, SD15574_RS11550, SD15574_RS11520